1952283.0 (lanl/friendlyNets): Valine, leucine and isoleucine biosynthesis
Organism: Ruminococcaceae bacterium UBA1417
12 reactions and 9 genes.
The model file names no subsystems; reactions are grouped by the subsystem or pathway that their identifiers have in BiGG, VMH, KEGG or MetaCyc, so a group may be only a fragment of its pathway.

reaction | equation | compartment | EC | gene rule | PMID
acetyl-CoA:3-methyl-2-oxobutanoate C-acetyltransferase (thioester-hydrolysing, carboxymethyl-forming) | H2O + Acetyl-CoA + 3-Methyl-2-oxobutanoate => 2-Isopropylmalate + CoA + H+ | cytosol | 2.3.3.13, 4.1.3.12 | MCX7657988.1 | -
2-Isopropylmalate hydro-lyase | 2-Isopropylmalate <=> H2O + 2-Isopropylmaleate | cytosol | 4.2.1.33 | MCX7658814.1 or MCX7658814.1 | -
3-Isopropylmalate hydro-lyase | 3-Isopropylmalate <=> 2-Isopropylmaleate + H2O | cytosol | 4.2.1.33 | MCX7658814.1 or MCX7658814.1 | -
(R)-2,3-Dihydroxy-3-methylpentanoate:NADP+ oxidoreductase (isomerizing) | 2,3-Dihydroxy-3-methylvalerate + NADP <=> (R)-3-Hydroxy-3-methyl-2-oxopentanoate + NADPH + H+ | cytosol | 1.1.1.86 | MCX7658401.1 | -
3-Isopropylmalate:NAD+ oxidoreductase | NAD + 3-Isopropylmalate <=> 2-isopropyl-3-oxosuccinate + NADH + H+ | cytosol | 1.1.1.85 | MCX7657860.1 | -
2-Oxo-4-methyl-3-carboxypentanoate decarboxylation | H+ + 2-isopropyl-3-oxosuccinate => CO2 + 4MOP | cytosol | - | - | -
(R)-2,3-Dihydroxy-3-methylpentanoate hydro-lyase | 2,3-Dihydroxy-3-methylvalerate => H2O + 3MOP | cytosol | 4.2.1.9 | MCX7658030.1 | -
(2R,3S)-3-methylmalate:NAD+ oxidoreductase | 2-Oxobutyrate + NADH + CO2 <=> D-erythro-3-Methylmalate + NAD | cytosol | 1.1.1.85 | MCX7657860.1 | -
(R)-2,3-Dihydroxy-3-methylbutanoate:NADP+ oxidoreductase (isomerizing) | NADP + 2,3-Dihydroxy-isovalerate <=> 2-Oxo-3-hydroxyisovalerate + NADPH + H+ | cytosol | 1.1.1.86 | MCX7658401.1 | -
rxn05109 | H2O + Pyruvate + Acetyl-CoA => D-Citramalate + CoA + H+ | cytosol | 2.3.1.182 | MCX7658704.1 | -
pyruvate:2-oxobutanoate acetaldehydetransferase (decarboxylating) | Pyruvate + H+ + 2-Oxobutyrate => 2-Aceto-2-hydroxybutanoate + CO2 | cytosol | 2.2.1.6 | MCX7658400.1 or MCX7658399.1 or MCX7658122.1 | -
(S)-2-Aceto-2-hydroxybutanoate:NADP+ oxidoreductase (isomerizing) | 2-Aceto-2-hydroxybutanoate => (R)-3-Hydroxy-3-methyl-2-oxopentanoate | cytosol | 1.1.1.86, 5.4.99.3 | - | -

Genes: MCX7657988.1, MCX7658401.1, MCX7658814.1, MCX7657860.1, MCX7658030.1, MCX7658704.1, MCX7658400.1, MCX7658399.1, MCX7658122.1